S1SBMLmodel (Benjamin-Reyes-S/Constraint_Based_Models_statistics-comparison): Malate aspartate shuttle
Organism: Homo sapiens
5 reactions and 7 genes.

1. MDH (S)-Malate + NAD+ --> Oxaloacetate + NADH + H+ (MDH), EC 1.1.1.37, 1.1.1.27, 1.1.1.299, 1.1.1.82
   NAD + (S)-Malate <-> H + NADH + Oxaloacetate  (cytosol)
   Genes: MDH1 or MDH1B
   KEGG R00342; MetaNetX MNXR101439

2. ASPTA L-Aspartate + 2-Oxoglutarate --> Oxaloacetate + L-Glutamate (ASPTA), EC 2.6.1.1, 2.6.1.19, 2.6.1.42, 2.6.1.5, 2.6.1.57
   2-Oxoglutarate + L-Aspartate <-> L-Glutamate + Oxaloacetate  (cytosol)
   Genes: GOT1 or GOT2
   KEGG R00355; MetaNetX MNXR192556

3. ASPGLUmB MitoCore Glutamate/Aspartate Antiporter (AGC1) - glutamate (in) for aspartate (out) (ASPGLUmB_MitoCore)
   H [cytosol] + Proton Motive Force [cytosol] + L-Glutamate [cytosol] + L-Aspartate [mitochondrion] -> H [mitochondrion] + Proton Motive Force [mitochondrion] + L-Glutamate [mitochondrion] + L-Aspartate [cytosol]
   Genes: SLC25A12 or SLC25A13
   MetaNetX MNXR96084

4. ASPTAm L-Aspartate + 2-Oxoglutarate --> Oxaloacetate + L-Glutamate (ASPTAm), EC 2.6.1.1, 2.6.1.19, 2.6.1.42, 2.6.1.5, 2.6.1.57
   2-Oxoglutarate + L-Aspartate <-> L-Glutamate + Oxaloacetate  (mitochondrion)
   Genes: GOT2
   KEGG R00355; MetaNetX MNXR192556

5. AKGMALtm Malate - Oxoglutarate (OGC) Antiporter (AKGMALtm)
   2-Oxoglutarate [mitochondrion] + (S)-Malate [cytosol] <-> 2-Oxoglutarate [cytosol] + (S)-Malate [mitochondrion]
   Genes: SLC25A11
   MetaNetX MNXR95659